Fatty Acid Degradation in an organism or community that the file does not name
Subsystem of SRR9274929.asm1 (Gibbons-Lab/2021_microbiome_course_data), a genome-scale metabolic model of an organism or community that the file does not name. It holds 3 reactions and 9 genes.
The model file names no subsystems; reactions are grouped by the subsystem or pathway that their identifiers have in BiGG, VMH, KEGG or MetaCyc, so a group may be only a fragment of its pathway.

1. Fatty acid  CoA ligase  tetradecanoate
   ATP + CoA + Tetradecanoate (n-C14:0) → AMP + Diphosphate + Tetradecanoyl-CoA (n-C14:0CoA)  (cytosol)
   Genes: k141_1195_12 or k141_1257_8 or k141_1282_1 or k141_1849_1 or k141_1924_16 or k141_460_20 or k141_564_3

2. 3 hydroxyacyl CoA dehydratase  3 hydroxybutanoyl CoA
   (S)-3-Hydroxybutanoyl-CoA ⇌ (R)-3-Hydroxybutyryl-CoA  (cytosol)
   Genes: k141_2522_74

3. R hydroxy acyl CoA thioesterase  C40
   (R)-3-Hydroxybutyryl-CoA + H2O → (R)-3-Hydroxybutanoate + CoA + H+  (cytosol)
   Genes: k141_1463_1